Lysine biosynthesis - Mucilaginibacter sp. PAMC 26640
KEGG pathway mup00300
Organism: Mucilaginibacter sp. PAMC 26640 (Prokaryotes > Bacteria > Bacteroidota > Mucilaginibacter)
Projected from a reference pathway through KEGG orthologs, so not all of it need apply to this organism.
Class: Metabolism > Amino acid metabolism

[Lysine biosynthesis, succinyl-DAP pathway, aspartate => lysine (module M00016, partly present)]
(1) L-Aspartate => 4-Phospho-L-aspartate. ATP + L-Aspartate <=> ADP + 4-Phospho-L-aspartate (R00480, EC 2.7.2.4). Catalysed by aspartate kinase: A0256_12730, A0256_17140, A0256_19175; bifunctional aspartokinase / homoserine dehydrogenase 1: A0256_06020.
(2) 4-Phospho-L-aspartate => L-Aspartate 4-semialdehyde. L-Aspartate 4-semialdehyde + Orthophosphate + NADP+ <=> 4-Phospho-L-aspartate + NADPH + H+ (R02291, EC 1.2.1.11). Catalysed by aspartate-semialdehyde dehydrogenase: A0256_02195.
(3) L-Aspartate 4-semialdehyde => (2S,4S)-4-Hydroxy-2,3,4,5-tetrahydrodipicolinate. L-Aspartate 4-semialdehyde + Pyruvate <=> (2S,4S)-4-Hydroxy-2,3,4,5-tetrahydrodipicolinate + H2O (R10147, EC 4.3.3.7). Catalysed by 4-hydroxy-tetrahydrodipicolinate synthase: A0256_10750.
(4) (2S,4S)-4-Hydroxy-2,3,4,5-tetrahydrodipicolinate => 2,3,4,5-Tetrahydrodipicolinate. 2,3,4,5-Tetrahydrodipicolinate + NAD+ + H2O <=> (2S,4S)-4-Hydroxy-2,3,4,5-tetrahydrodipicolinate + NADH + H+ (R04198, EC 1.17.1.8). Catalysed by 4-hydroxy-tetrahydrodipicolinate reductase: A0256_07875. Alternatively: 2,3,4,5-Tetrahydrodipicolinate + NADP+ + H2O <=> (2S,4S)-4-Hydroxy-2,3,4,5-tetrahydrodipicolinate + NADPH + H+ (R04199, EC 1.17.1.8). Catalysed by 4-hydroxy-tetrahydrodipicolinate reductase: A0256_07875.
(5) 2,3,4,5-Tetrahydrodipicolinate => N-Succinyl-2-L-amino-6-oxoheptanedioate. Succinyl-CoA + 2,3,4,5-Tetrahydrodipicolinate + H2O <=> CoA + N-Succinyl-2-L-amino-6-oxoheptanedioate (R04365, EC 2.3.1.117). Catalysed by 2,3,4,5-tetrahydropyridine-2,6-dicarboxylate N-succinyltransferase: A0256_10120.
(6) N-Succinyl-2-L-amino-6-oxoheptanedioate <=> N-Succinyl-LL-2,6-diaminoheptanedioate. N-Succinyl-LL-2,6-diaminoheptanedioate + 2-Oxoglutarate <=> N-Succinyl-2-L-amino-6-oxoheptanedioate + L-Glutamate (R04475, EC 2.6.1.17). Catalysed by acetylornithine/N-succinyldiaminopimelate aminotransferase: A0256_19415.
(7) N-Succinyl-LL-2,6-diaminoheptanedioate => LL-2,6-Diaminoheptanedioate. Reaction R02734. No gene is listed for this step.
(8) LL-2,6-Diaminoheptanedioate <=> meso-2,6-Diaminoheptanedioate (R02735, EC 5.1.1.7). Catalysed by diaminopimelate epimerase: A0256_05505.
(9) meso-2,6-Diaminoheptanedioate => L-Lysine. meso-2,6-Diaminoheptanedioate <=> L-Lysine + CO2 (R00451, EC 4.1.1.20). Catalysed by diaminopimelate decarboxylase: A0256_12735, A0256_20440.

[Further reactions]
* meso-2,6-Diaminoheptanedioate => UDP-N-acetylmuramoyl-L-alanyl-gamma-D-glutamyl-meso-2,6-diaminopimelate. ATP + UDP-N-acetylmuramoyl-L-alanyl-D-glutamate + meso-2,6-Diaminoheptanedioate <=> ADP + Orthophosphate + UDP-N-acetylmuramoyl-L-alanyl-gamma-D-glutamyl-meso-2,6-diaminopimelate (R02788, EC 6.3.2.13). Catalysed by UDP-N-acetylmuramoyl-L-alanyl-D-glutamate--2,6-diaminopimelate ligase: A0256_10690.
* UDP-N-acetylmuramoyl-L-alanyl-gamma-D-glutamyl-meso-2,6-diaminopimelate => UDP-N-acetylmuramoyl-L-alanyl-D-glutamyl-6-carboxy-L-lysyl-D-alanyl-D-alanine. ATP + UDP-N-acetylmuramoyl-L-alanyl-gamma-D-glutamyl-meso-2,6-diaminopimelate + D-Alanyl-D-alanine <=> ADP + Orthophosphate + UDP-N-acetylmuramoyl-L-alanyl-D-glutamyl-6-carboxy-L-lysyl-D-alanyl-D-alanine (R04617, EC 6.3.2.10). Catalysed by Alr-MurF fusion protein: A0256_17260; UDP-N-acetylmuramoyl-tripeptide--D-alanyl-D-alanine ligase: A0256_06260.
* L-Homoserine <=> L-Aspartate 4-semialdehyde. L-Homoserine + NAD+ <=> L-Aspartate 4-semialdehyde + NADH + H+ (R01773, EC 1.1.1.3). Catalysed by homoserine dehydrogenase: A0256_19240; bifunctional aspartokinase / homoserine dehydrogenase 1: A0256_06020.
* L-Homoserine <=> L-Aspartate 4-semialdehyde. L-Homoserine + NADP+ <=> L-Aspartate 4-semialdehyde + NADPH + H+ (R01775, EC 1.1.1.3). Catalysed by homoserine dehydrogenase: A0256_19240; bifunctional aspartokinase / homoserine dehydrogenase 1: A0256_06020.
